Anaplerotic Reactions in an organism or community that the file does not name
Subsystem of universe_gramneg (cdanielmachado/carveme), a genome-scale metabolic model of an organism or community that the file does not name. It holds 8 reactions.
The model file names no subsystems; reactions are grouped by the subsystem or pathway that their identifiers have in BiGG, VMH, KEGG or MetaCyc, so a group may be only a fragment of its pathway.

1. Isocitrate lyase (ICL), EC 4.1.3.1
   Isocitrate => Glyoxylate + Succinate  (cytosol)

2. Malate synthase (MALS), EC 2.3.3.9
   Acetyl-CoA + Glyoxylate + H2O => CoA + H+ + L-Malate  (cytosol)

3. Malic enzyme (NAD) (ME1), EC 1.1.1.38, 1.1.1.39
   L-Malate + NAD+ => CO2 + NADH + Pyruvate  (cytosol)

4. Malic enzyme (NADP) (ME2), EC 1.1.1.40
   L-Malate + NADP+ => CO2 + NADPH + Pyruvate  (cytosol)

5. Inorganic diphosphatase (PPA), EC 3.6.1.1
   H2O + Diphosphate => H+ + 2 Phosphate  (cytosol)

6. Inorganic triphosphatase (PPA2), EC 3.6.1.25
   H2O + Inorganic triphosphate => H+ + Phosphate + Diphosphate  (cytosol)

7. Phosphoenolpyruvate carboxylase (PPC), EC 4.1.1.31
   CO2 + H2O + Phosphoenolpyruvate => H+ + Oxaloacetate + Phosphate  (cytosol)

8. Phosphoenolpyruvate carboxykinase (PPCK), EC 4.1.1.49
   ATP + Oxaloacetate => ADP + CO2 + Phosphoenolpyruvate  (cytosol)